AGORA2 Veillonella sp oral taxon 780 str F0422: CoA synthesis
Organism: Veillonella sp oral taxon 780 str F0422
7 reactions and 4 genes.

- apoprotein + CoA -> acyl carrier protein + H+ + adenosine 3,5-bismonophosphate(4-) in the cytosol. acyl-carrier protein synthase (EC 2.7.8.7), encoded by HMPREF9200_RS07280. MetaNetX MNXR81542.
- 2-Dehydropantoate + H+ + NADPH <-> NADP+ + (R)-Pantoate in the cytosol. 2 dehydropantoate 2 reductase (EC 1.1.1.169), encoded by HMPREF9200_RS06295. MetaNetX MNXR1788.
- ATP + (R)-Pantothenate -> D-4-Phosphopantothenate + ADP + H+ in the cytosol. Pantothenate Kinase (EC 2.7.1.33), encoded by HMPREF9200_RS01695. Rhea 16376; KEGG R03018; MetaNetX MNXR103050.
- D-4-Phosphopantothenate + ATP + L-cysteine -> N-((R)-4-Phosphopantothenoyl)-L-cysteine + AMP + H+ + Diphosphate in the cytosol. Phosphopantothenate-Cysteine Ligase (EC 6.3.2.-, 6.3.2.5), no gene assigned. Rhea 25159; KEGG R04230; MetaNetX MNXR103120.
- N-((R)-4-Phosphopantothenoyl)-L-cysteine + H+ -> CO2 + Pantetheine 4-phosphate in the cytosol. Phosphopantothenoylcysteine Decarboxylase (EC 4.1.1.36), no gene assigned. Rhea 16796; KEGG R03269; MetaNetX MNXR103098.
- ATP + H+ + Pantetheine 4-phosphate -> Dephospho-CoA + Diphosphate in the cytosol. Phosphopantetheine Adenylyltransferase (Ec 2.7.7.3), encoded by HMPREF9200_RS05460. MetaNetX MNXR4514.
- ATP + Dephospho-CoA -> ADP + CoA + H+ in the cytosol. Dephospho Coenzyme A Kinase (EC 2.7.1.24), no gene assigned. Rhea 18248; KEGG R00130; MetaNetX MNXR97762.

Genes: HMPREF9200_RS07280, HMPREF9200_RS06295, HMPREF9200_RS01695, HMPREF9200_RS05460